Reactions with no subsystem in Saccharomyces cerevisiae S288C (part 15 of 22)
Subsystem of Model_yeast7 (Doeme/ISB18), a genome-scale metabolic model of Saccharomyces cerevisiae S288C. It holds 3334 reactions and 910 genes.

2050. glycerol-3-phosphate acyltransferase (16:0), ER membrane (r_2308)
   palmitoyl-CoA [endoplasmic reticulum membrane] + glycerol 3-phosphate [endoplasmic reticulum membrane] => coenzyme A [endoplasmic reticulum membrane] + 1-acyl-sn-glycerol 3-phosphate (16:0) [endoplasmic reticulum membrane]
   Genes: SCT1 [YBL011W] or GPT2 [YKR067W]

2051. 1-acyl-sn-glycerol-3-phosphate acyltransferase (1-16:0, 2-18:1), ER membrane (r_2333)
   oleoyl-CoA [endoplasmic reticulum membrane] + 1-acyl-sn-glycerol 3-phosphate (16:0) [endoplasmic reticulum membrane] => coenzyme A [endoplasmic reticulum membrane] + phosphatidate (1-16:0, 2-18:1) [endoplasmic reticulum membrane]
   Genes: SLC1 [YDL052C] or ALE1 [YOR175C]

2052. dihydroxyacetone phosphate acyltransferase (16:0), ER membrane (r_2312)
   palmitoyl-CoA [endoplasmic reticulum membrane] + dihydroxyacetone phosphate [endoplasmic reticulum membrane] => coenzyme A [endoplasmic reticulum membrane] + acylglycerone phosphate (16:0) [endoplasmic reticulum membrane]
   Genes: SCT1 [YBL011W] or GPT2 [YKR067W]

2053. palmitoyl-CoA transport, cytoplasm-lipid particle (r_3577)
   palmitoyl-CoA [cytoplasm] <=> palmitoyl-CoA [lipid particle]

2054. glycerol-3-phosphate acyltransferase (16:0), lipid particle (r_2316)
   glycerol 3-phosphate [lipid particle] + palmitoyl-CoA [lipid particle] => coenzyme A [lipid particle] + 1-acyl-sn-glycerol 3-phosphate (16:0) [lipid particle]
   Genes: GPT2 [YKR067W]

2055. dihydroxyacetone phosphate acyltransferase (16:0), lipid particle (r_2320)
   dihydroxyacetone phosphate [lipid particle] + palmitoyl-CoA [lipid particle] => coenzyme A [lipid particle] + acylglycerone phosphate (16:0) [lipid particle]
   Genes: GPT2 [YKR067W]

2056. choline transport (r_1125)
   choline [extracellular] + H+ [extracellular] => choline [cytoplasm] + H+ [cytoplasm]
   Genes: HNM1 [YGL077C]

2057. cytidine transport (r_1132)
   cytidine [extracellular] + H+ [extracellular] => cytidine [cytoplasm] + H+ [cytoplasm]
   Genes: FUN26 [YAL022C]

2058. cytidine kinase (GTP) (r_0315)
   cytidine [cytoplasm] + GTP [cytoplasm] => CMP [cytoplasm] + GDP [cytoplasm] + H+ [cytoplasm]
   Genes: URK1 [YNR012W]

2059. cytosine transport (r_1133)
   cytosine [extracellular] + H+ [extracellular] => cytosine [cytoplasm] + H+ [cytoplasm]
   Genes: FCY2 [YER056C] or FCY21 [YER060W] or FCY22 [YER060W-A] or TPN1 [YGL186C]

2060. D-fructose transport (r_1134)
   D-fructose [extracellular] + H+ [extracellular] => D-fructose [cytoplasm] + H+ [cytoplasm]
   Genes: HXT15 [YDL245C] or HXT7 [YDR342C] or HXT6 [YDR343C] or HXT3 [YDR345C] or HXT13 [YEL069C] or HXT10 [YFL011W] or HXT4 [YHR092C] or HXT1 [YHR094C] or HXT5 [YHR096C] or HXT8 [YJL214W] or HXT9 [YJL219W] or HXT16 [YJR158W] or HXT2 [YMR011W] or HXT17 [YNR072W] or HXT11 [YOL156W]

2061. D-galactose transport (r_1135)
   D-galactose [extracellular] + H+ [extracellular] => D-galactose [cytoplasm] + H+ [cytoplasm]
   Genes: HXT10 [YFL011W] or HXT11 [YOL156W] or STL1 [YDR536W] or GAL2 [YLR081W] or HXT14 [YNL318C] or HXT9 [YJL219W]

2062. galactokinase (r_0458)
   ATP [cytoplasm] + D-galactose [cytoplasm] => ADP [cytoplasm] + alpha-D-galactose 1-phosphate [cytoplasm] + H+ [cytoplasm]
   Genes: GAL1 [YBR020W]

2063. D-mannose transport (r_1139)
   D-mannose [extracellular] + H+ [extracellular] => D-mannose [cytoplasm] + H+ [cytoplasm]
   Genes: HXT15 [YDL245C] or HXT7 [YDR342C] or HXT6 [YDR343C] or HXT3 [YDR345C] or HXT13 [YEL069C] or HXT10 [YFL011W] or HXT4 [YHR092C] or HXT1 [YHR094C] or HXT5 [YHR096C] or HXT8 [YJL214W] or HXT9 [YJL219W] or HXT16 [YJR158W] or HXT2 [YMR011W] or HXT17 [YNR072W] or HXT11 [YOL156W]

2064. hexokinase (D-mannose:ATP) (r_0535)
   ATP [cytoplasm] + D-mannose [cytoplasm] => ADP [cytoplasm] + D-mannose 6-phosphate [cytoplasm] + H+ [cytoplasm]
   Genes: HXK2 [YGL253W] or HXK1 [YFR053C]

2065. phosphomannomutase (r_0902)
   D-mannose 1-phosphate [cytoplasm] <=> D-mannose 6-phosphate [cytoplasm]
   Genes: SEC53 [YFL045C]

2066. inositol transport (r_1177)
   H+ [extracellular] + myo-inositol [extracellular] => H+ [cytoplasm] + myo-inositol [cytoplasm]
   Genes: ITR1 [YDR497C] or ITR2 [YOL103W]

2067. L-lactate transport (r_1207)
   (S)-lactate [extracellular] + H+ [extracellular] => (S)-lactate [cytoplasm] + H+ [cytoplasm]
   Genes: JEN1 [YKL217W]

2068. L-lactate transport (r_1206)
   (S)-lactate [cytoplasm] <=> (S)-lactate [mitochondrion]
   Genes: JEN1 [YKL217W]

2069. maltose transport (r_1227)
   H+ [extracellular] + maltose [extracellular] => H+ [cytoplasm] + maltose [cytoplasm]
   Genes: MAL11 [YGR289C] or MAL31 [YBR298C] or MPH2 [YDL247W] or MPH3 [YJR160C]

2070. alpha-glucosidase (r_0198)
   H2O [cytoplasm] + maltose [cytoplasm] => 2 D-glucose [cytoplasm]
   Genes: IMA5 [YJL216C] or IMA3 [YIL172C] or MAL32 [YBR299W] or MAL12 [YGR292W] or IMA1 [YGR287C] or IMA4 [YJL221C]

2071. hexokinase (D-glucose:ATP) (r_0534)
   ATP [cytoplasm] + D-glucose [cytoplasm] => ADP [cytoplasm] + D-glucose 6-phosphate [cytoplasm] + H+ [cytoplasm]
   Genes: HXK2 [YGL253W] or HXK1 [YFR053C] or GLK1 [YCL040W]

2072. alpha,alpha-trehalose-phosphate synthase (UDP-forming) (r_0195)
   D-glucose 6-phosphate [cytoplasm] + UDP-D-glucose [cytoplasm] => alpha,alpha-trehalose 6-phosphate [cytoplasm] + H+ [cytoplasm] + UDP [cytoplasm]
   Genes: (TPS1 [YBR126C] and TPS2 [YDR074W] and TPS3 [YMR261C]) or (TSL1 [YML100W] and TPS1 [YBR126C] and TPS2 [YDR074W])

2073. trehalose-phosphatase (r_1051)
   alpha,alpha-trehalose 6-phosphate [cytoplasm] + H2O [cytoplasm] => phosphate [cytoplasm] + trehalose [cytoplasm]
   Genes: (TPS1 [YBR126C] and TPS2 [YDR074W] and TPS3 [YMR261C]) or (TSL1 [YML100W] and TPS1 [YBR126C] and TPS2 [YDR074W])

2074. alpha,alpha-trehalase (r_0194)
   H2O [cytoplasm] + trehalose [cytoplasm] => 2 D-glucose [cytoplasm]
   Genes: NTH1 [YDR001C]

2075. glucose transport, vacuolar (r_1805)
   D-glucose [cytoplasm] <=> D-glucose [vacuole]

2076. trehalose vacuolar transport (r_2080)
   trehalose [cytoplasm] <=> trehalose [vacuole]

2077. alpha,alpha-trehalase (r_0193)
   H2O [vacuole] + trehalose [vacuole] => 2 D-glucose [vacuole]
   Genes: ATH1 [YPR026W]

2078. nucleoside-diphosphate kinase (ATP:UDP) (r_0811)
   ATP [cytoplasm] + UDP [cytoplasm] => ADP [cytoplasm] + UTP [cytoplasm]
   Genes: YNK1 [YKL067W]

2079. CTP synthase (glutamine) (r_0306)
   ATP [cytoplasm] + H2O [cytoplasm] + L-glutamine [cytoplasm] + UTP [cytoplasm] => ADP [cytoplasm] + CTP [cytoplasm] + 2 H+ [cytoplasm] + L-glutamate [cytoplasm] + phosphate [cytoplasm]
   Genes: URA7 [YBL039C] or URA8 [YJR103W]

2080. dolichol kinase (r_0360)
   CTP [cytoplasm] + dolichol [cytoplasm] => CDP [cytoplasm] + dolichyl phosphate [cytoplasm] + H+ [cytoplasm]
   Genes: SEC59 [YMR013C]

2081. nucleoside diphosphate kinase (r_0795)
   ATP [cytoplasm] + CDP [cytoplasm] => ADP [cytoplasm] + CTP [cytoplasm]
   Genes: YNK1 [YKL067W]

2082. mevalonate kinase (ctp) (r_0736)
   (R)-mevalonate [cytoplasm] + CTP [cytoplasm] => (R)-5-phosphomevalonic acid [cytoplasm] + CDP [cytoplasm] + H+ [cytoplasm]
   Genes: ERG12 [YMR208W]

2083. ribonucleotide reductase (r_0976)
   CDP [cytoplasm] + TRX1 [cytoplasm] => dCDP [cytoplasm] + H2O [cytoplasm] + TRX1 disulphide [cytoplasm]
   Genes: RNR1 [YER070W] or RNR4 [YGR180C] or RNR2 [YJL026W] or RNR3 [YIL066C]

2084. nucleoside diphosphate kinase (r_0797)
   ATP [cytoplasm] + dCDP [cytoplasm] => ADP [cytoplasm] + dCTP [cytoplasm]
   Genes: YNK1 [YKL067W]

2085. cytidylate kinase (dCMP) (r_1704)
   ATP [cytoplasm] + dCMP [cytoplasm] <=> ADP [cytoplasm] + dCDP [cytoplasm]

2086. dCDP transport (r_1721)
   dCDP [cytoplasm] <=> dCDP [nucleus]

2087. CDP transport (r_1675)
   CDP [cytoplasm] <=> CDP [nucleus]

2088. ribonucleotide reductase (r_0977)
   CDP [nucleus] + TRX1 [nucleus] => dCDP [nucleus] + H2O [nucleus] + TRX1 disulphide [nucleus]
   Genes: RNR1 [YER070W] or RNR4 [YGR180C] or RNR2 [YJL026W] or RNR3 [YIL066C]

2089. nucleoside triphosphatase (r_0806)
   CTP [cytoplasm] + H2O [cytoplasm] => CDP [cytoplasm] + H+ [cytoplasm] + phosphate [cytoplasm]
   Genes: YND1 [YER005W]

2090. CTP transport, cytoplasm-ER membrane (r_3538)
   CTP [cytoplasm] <=> CTP [endoplasmic reticulum membrane]

2091. DAG kinase (1-16:1, 2-16:1), ER membrane (r_2513)
   diglyceride (1-16:1, 2-16:1) [endoplasmic reticulum membrane] + CTP [endoplasmic reticulum membrane] => H+ [endoplasmic reticulum membrane] + phosphatidate (1-16:1, 2-16:1) [endoplasmic reticulum membrane] + CDP [endoplasmic reticulum membrane]
   Genes: DGK1 [YOR311C]

2092. phosphatidate (1-16:1, 2-16:1) transport, ER membrane-mitochondrial membrane (r_3760)
   phosphatidate (1-16:1, 2-16:1) [endoplasmic reticulum membrane] <=> phosphatidate (1-16:1, 2-16:1) [mitochondrial membrane]

2093. phosphatidate (1-16:1, 2-16:1) transport, ER membrane-Golgi membrane (r_3798)
   phosphatidate (1-16:1, 2-16:1) [endoplasmic reticulum membrane] <=> phosphatidate (1-16:1, 2-16:1) [Golgi membrane]

2094. PA phosphatase (1-16:1, 2-16:1), Golgi membrane (r_2362)
   H2O [Golgi membrane] + phosphatidate (1-16:1, 2-16:1) [Golgi membrane] => phosphate [Golgi membrane] + diglyceride (1-16:1, 2-16:1) [Golgi membrane]
   Genes: LPP1 [YDR503C]

2095. PA kinase (1-16:1, 2-16:1), Golgi membrane (r_3333)
   phosphatidate (1-16:1, 2-16:1) [Golgi membrane] + ATP [Golgi membrane] <=> ADP [Golgi membrane] + 1,2-diacylglycerol 3-diphosphate (1-16:1, 2-16:1) [Golgi membrane]

2096. DGPP phosphatase (1-16:1, 2-16:1), Golgi membrane (r_3233)
   H2O [Golgi membrane] + 1,2-diacylglycerol 3-diphosphate (1-16:1, 2-16:1) [Golgi membrane] => phosphate [Golgi membrane] + phosphatidate (1-16:1, 2-16:1) [Golgi membrane] + H+ [Golgi membrane]
   Genes: LPP1 [YDR503C]

2097. phosphatidate (1-16:1, 2-16:1) transport, ER membrane-vacuolar membrane (r_3830)
   phosphatidate (1-16:1, 2-16:1) [endoplasmic reticulum membrane] <=> phosphatidate (1-16:1, 2-16:1) [vacuolar membrane]

2098. PA phosphatase (1-16:1, 2-16:1), vacuolar membrane (r_2354)
   H2O [vacuolar membrane] + phosphatidate (1-16:1, 2-16:1) [vacuolar membrane] => phosphate [vacuolar membrane] + diglyceride (1-16:1, 2-16:1) [vacuolar membrane]
   Genes: DPP1 [YDR284C]

2099. PA kinase (1-16:1, 2-16:1), vacuolar membrane (r_3341)
   phosphatidate (1-16:1, 2-16:1) [vacuolar membrane] + ATP [vacuolar membrane] <=> ADP [vacuolar membrane] + 1,2-diacylglycerol 3-diphosphate (1-16:1, 2-16:1) [vacuolar membrane]

2100. DGPP phosphatase (1-16:1, 2-16:1), vacuolar membrane (r_3225)
   H2O [vacuolar membrane] + 1,2-diacylglycerol 3-diphosphate (1-16:1, 2-16:1) [vacuolar membrane] => phosphate [vacuolar membrane] + phosphatidate (1-16:1, 2-16:1) [vacuolar membrane] + H+ [vacuolar membrane]
   Genes: DPP1 [YDR284C]

2101. phosphatidate (1-16:1, 2-16:1) transport, cell envelope-ER membrane (r_3904)
   phosphatidate (1-16:1, 2-16:1) [cell envelope] <=> phosphatidate (1-16:1, 2-16:1) [endoplasmic reticulum membrane]

2102. DAG kinase (1-18:1, 2-16:1), ER membrane (r_2515)
   diglyceride (1-18:1, 2-16:1) [endoplasmic reticulum membrane] + CTP [endoplasmic reticulum membrane] => H+ [endoplasmic reticulum membrane] + phosphatidate (1-18:1, 2-16:1) [endoplasmic reticulum membrane] + CDP [endoplasmic reticulum membrane]
   Genes: DGK1 [YOR311C]

2103. DAG kinase (1-16:1, 2-18:1), ER membrane (r_2517)
   diglyceride (1-16:1, 2-18:1) [endoplasmic reticulum membrane] + CTP [endoplasmic reticulum membrane] => H+ [endoplasmic reticulum membrane] + phosphatidate (1-16:1, 2-18:1) [endoplasmic reticulum membrane] + CDP [endoplasmic reticulum membrane]
   Genes: DGK1 [YOR311C]

2104. DAG kinase (1-18:0, 2-18:1), ER membrane (r_2518)
   diglyceride (1-18:0, 2-18:1) [endoplasmic reticulum membrane] + CTP [endoplasmic reticulum membrane] => H+ [endoplasmic reticulum membrane] + phosphatidate (1-18:0, 2-18:1) [endoplasmic reticulum membrane] + CDP [endoplasmic reticulum membrane]
   Genes: DGK1 [YOR311C]

2105. DAG kinase (1-18:1, 2-18:1), ER membrane (r_2519)
   diglyceride (1-18:1, 2-18:1) [endoplasmic reticulum membrane] + CTP [endoplasmic reticulum membrane] => H+ [endoplasmic reticulum membrane] + phosphatidate (1-18:1, 2-18:1) [endoplasmic reticulum membrane] + CDP [endoplasmic reticulum membrane]
   Genes: DGK1 [YOR311C]

2106. mevalonate kinase (UTP) (r_0738)
   (R)-mevalonate [cytoplasm] + UTP [cytoplasm] => (R)-5-phosphomevalonic acid [cytoplasm] + H+ [cytoplasm] + UDP [cytoplasm]
   Genes: ERG12 [YMR208W]

2107. nucleoside triphosphatase (r_0805)
   H2O [cytoplasm] + UTP [cytoplasm] => H+ [cytoplasm] + phosphate [cytoplasm] + UDP [cytoplasm]
   Genes: YND1 [YER005W]

2108. ribonucleoside-triphosphate reductase (UTP) (r_0973)
   UTP [cytoplasm] + TRX1 [cytoplasm] => dUTP [cytoplasm] + H2O [cytoplasm] + TRX1 disulphide [cytoplasm]
   Genes: TRX2 [YGR209C]

2109. myo-inositol-1-phosphate synthase (r_0758)
   D-glucose 6-phosphate [cytoplasm] => 1D-myo-inositol 1-phosphate [cytoplasm]
   Genes: INO1 [YJL153C]

2110. pyruvate transport (r_1254)
   H+ [extracellular] + pyruvate [extracellular] => H+ [cytoplasm] + pyruvate [cytoplasm]
   Genes: JEN1 [YKL217W]

2111. S-adenosyl-L-methionine transport (r_1255)
   H+ [extracellular] + S-adenosyl-L-methionine [extracellular] => H+ [cytoplasm] + S-adenosyl-L-methionine [cytoplasm]
   Genes: SAM3 [YPL274W]

2112. S-methylmethionine permease (r_1257)
   H+ [extracellular] + S-methyl-L-methionine [extracellular] => H+ [cytoplasm] + S-methyl-L-methionine [cytoplasm]
   Genes: MMP1 [YLL061W]

2113. thiamine transport (r_1270)
   H+ [extracellular] + thiamine [extracellular] => H+ [cytoplasm] + thiamine [cytoplasm]
   Genes: THI7 [YLR237W] or THI72 [YOR192C] or NRT1 [YOR071C]

2114. thiamine diphosphokinase (r_1034)
   ATP [cytoplasm] + thiamine [cytoplasm] => AMP [cytoplasm] + H+ [cytoplasm] + TDP [cytoplasm]
   Genes: THI80 [YOR143C]

2115. thiamine-diphosphate kinase (r_1035)
   ATP [cytoplasm] + TDP [cytoplasm] => ADP [cytoplasm] + TTP [cytoplasm]
   Genes: THI80 [YOR143C]

2116. thiamine diphosphate transport (r_1269)
   TDP [cytoplasm] => TDP [mitochondrion]
   Genes: TPC1 [YGR096W]

2117. thiaminase (r_2065)
   H2O [cytoplasm] + thiamine [cytoplasm] => 4-amino-5-hydroxymethyl-2-methylpyrimidine [cytoplasm] + 5-(2-hydroxyethyl)-4-methylthiazole [cytoplasm] + H+ [cytoplasm]

2118. hydroxyethylthiazole kinase (r_0556)
   5-(2-hydroxyethyl)-4-methylthiazole [cytoplasm] + ATP [cytoplasm] => 4-methyl-5-(2-phosphonooxyethyl)thiazole [cytoplasm] + ADP [cytoplasm] + H+ [cytoplasm]
   Genes: THI6 [YPL214C]

2119. uracil transport (r_1272)
   H+ [extracellular] + uracil [extracellular] => H+ [cytoplasm] + uracil [cytoplasm]
   Genes: FUR4 [YBR021W]

2120. uridine transport (r_1274)
   H+ [extracellular] + uridine [extracellular] => H+ [cytoplasm] + uridine [cytoplasm]
   Genes: FUI1 [YBL042C]

2121. uridine kinase (ATP:uridine) (r_1077)
   ATP [cytoplasm] + uridine [cytoplasm] => ADP [cytoplasm] + H+ [cytoplasm] + UMP [cytoplasm]
   Genes: URK1 [YNR012W]

2122. uridine kinase (GTP:uridine) (r_1078)
   GTP [cytoplasm] + uridine [cytoplasm] => GDP [cytoplasm] + H+ [cytoplasm] + UMP [cytoplasm]
   Genes: URK1 [YNR012W]

2123. L-aspartate transport (r_1188)
   H+ [vacuole] + L-asparagine [vacuole] => H+ [cytoplasm] + L-asparagine [cytoplasm]
   Genes: AVT3 [YKL146W] or AVT4 [YNL101W]

2124. L-aspartate transport (r_1189)
   H+ [vacuole] + L-aspartate [vacuole] => H+ [cytoplasm] + L-aspartate [cytoplasm]
   Genes: AVT6 [YER119C]

2125. L-cystine transport (r_1193)
   H+ [vacuole] + L-cystine [vacuole] => H+ [cytoplasm] + L-cystine [cytoplasm]
   Genes: ERS1 [YCR075C]

2126. L-glutamate transport (r_1195)
   H+ [vacuole] + L-glutamate [vacuole] => H+ [cytoplasm] + L-glutamate [cytoplasm]
   Genes: AVT6 [YER119C]

2127. L-glutamine transport (r_1197)
   H+ [vacuole] + L-glutamine [cytoplasm] => H+ [cytoplasm] + L-glutamine [vacuole]
   Genes: AVT1 [YJR001W]

2128. L-glutamine transport (r_1198)
   H+ [vacuole] + L-glutamine [vacuole] => H+ [cytoplasm] + L-glutamine [cytoplasm]
   Genes: AVT3 [YKL146W] or AVT4 [YNL101W]

2129. anthranilate synthase (r_0203)
   chorismate [cytoplasm] + L-glutamine [cytoplasm] => anthranilate [cytoplasm] + H+ [cytoplasm] + L-glutamate [cytoplasm] + pyruvate [cytoplasm]
   Genes: TRP2 [YER090W] and TRP3 [YKL211C]

2130. anthranilate phosphoribosyltransferase (r_0202)
   anthranilate [cytoplasm] + PRPP [cytoplasm] => diphosphate [cytoplasm] + N-(5-phospho-beta-D-ribosyl)anthranilate [cytoplasm]
   Genes: TRP4 [YDR354W]

2131. phosphoribosylanthranilate isomerase (r_0913)
   N-(5-phospho-beta-D-ribosyl)anthranilate [cytoplasm] => 1-(2-carboxyphenylamino)-1-deoxy-D-ribulose 5-phosphate [cytoplasm]
   Genes: TRP1 [YDR007W]

2132. carbamoyl-phosphate synthase (glutamine-hydrolysing) (r_0250)
   2 ATP [cytoplasm] + bicarbonate [cytoplasm] + H2O [cytoplasm] + L-glutamine [cytoplasm] => 2 ADP [cytoplasm] + carbamoyl phosphate [cytoplasm] + 2 H+ [cytoplasm] + L-glutamate [cytoplasm] + phosphate [cytoplasm]
   Genes: (CPA2 [YJR109C] and CPA1 [YOR303W]) or URA2 [YJL130C]

2133. glutaminase (r_0475)
   H2O [cytoplasm] + L-glutamine [cytoplasm] => ammonium [cytoplasm] + L-glutamate [cytoplasm]

2134. glutaminyl-tRNA synthetase (r_0478)
   ATP [cytoplasm] + L-glutamine [cytoplasm] + tRNA(Gln), cytoplasmic [cytoplasm] => AMP [cytoplasm] + diphosphate [cytoplasm] + Gln-tRNA(Gln) [cytoplasm]
   Genes: GLN4 [YOR168W]

2135. Imidazole-glycerol-3-phosphate synthase (r_0563)
   5-[(5-phospho-1-deoxy-D-ribulos-1-ylamino)methylideneamino]-1-(5-phospho-D-ribosyl)imidazole-4-carboxamide [cytoplasm] + L-glutamine [cytoplasm] => AICAR [cytoplasm] + D-erythro-1-(imidazol-4-yl)glycerol 3-phosphate [cytoplasm] + H+ [cytoplasm] + L-glutamate [cytoplasm]
   Genes: HIS7 [YBR248C]

2136. imidazoleglycerol-phosphate dehydratase (r_0564)
   D-erythro-1-(imidazol-4-yl)glycerol 3-phosphate [cytoplasm] => 3-(imidazol-4-yl)-2-oxopropyl dihydrogen phosphate [cytoplasm] + H2O [cytoplasm]
   Genes: HIS3 [YOR202W]

2137. phosphoribosylpyrophosphate amidotransferase (r_0915)
   H2O [cytoplasm] + L-glutamine [cytoplasm] + PRPP [cytoplasm] => 5-phosphoribosylamine [cytoplasm] + diphosphate [cytoplasm] + L-glutamate [cytoplasm]
   Genes: ADE4 [YMR300C]

2138. L-glutamine transport (r_1892)
   L-glutamine [cytoplasm] <=> L-glutamine [nucleus]

2139. L-histidine transport, vacuolar (r_1200)
   H+ [vacuole] + L-histidine [cytoplasm] => H+ [cytoplasm] + L-histidine [vacuole]
   Genes: VBA2 [YBR293W] or VBA3 [YCL069W] or VBA1 [YMR088C]

2140. L-isoleucine transport (r_1203)
   H+ [vacuole] + L-isoleucine [cytoplasm] => H+ [cytoplasm] + L-isoleucine [vacuole]
   Genes: AVT1 [YJR001W]

2141. L-isoleucine transport (r_1202)
   L-isoleucine [vacuole] <=> L-isoleucine [cytoplasm]
   Genes: ATG22 [YCL038C]

2142. isoleucyl-tRNA synthetase (r_0665)
   ATP [cytoplasm] + L-isoleucine [cytoplasm] + tRNA(Ile), cytoplasmic [cytoplasm] => AMP [cytoplasm] + diphosphate [cytoplasm] + Ile-tRNA(Ile) [cytoplasm]
   Genes: ILS1 [YBL076C]

2143. L-isoleucine transport (r_1204)
   H+ [vacuole] + L-isoleucine [vacuole] => H+ [cytoplasm] + L-isoleucine [cytoplasm]
   Genes: AVT3 [YKL146W] or AVT4 [YNL101W]

2144. L-leucine transport, vacuoluar (r_1209)
   H+ [vacuole] + L-leucine [cytoplasm] => H+ [cytoplasm] + L-leucine [vacuole]
   Genes: AVT1 [YJR001W]

2145. L-leucine transport, vacuoluar (r_1208)
   L-leucine [vacuole] <=> L-leucine [cytoplasm]
   Genes: ATG22 [YCL038C]

2146. leucyl-tRNA synthetase (r_0701)
   ATP [cytoplasm] + L-leucine [cytoplasm] + tRNA(Leu), cytoplasmic [cytoplasm] => AMP [cytoplasm] + diphosphate [cytoplasm] + Leu-tRNA(Leu) [cytoplasm]
   Genes: CDC60 [YPL160W]

2147. L-leucine transport, vacuoluar (r_1210)
   H+ [vacuole] + L-leucine [vacuole] => H+ [cytoplasm] + L-leucine [cytoplasm]
   Genes: AVT3 [YKL146W] or AVT4 [YNL101W]

2148. L-lysine transport (r_1212)
   H+ [vacuole] + L-lysine [cytoplasm] => H+ [cytoplasm] + L-lysine [vacuole]
   Genes: VBA2 [YBR293W] or VBA3 [YCL069W] or VBA1 [YMR088C]

2149. L-tyrosine transport (r_1222)
   H+ [vacuole] + L-tyrosine [vacuole] => H+ [cytoplasm] + L-tyrosine [cytoplasm]
   Genes: AVT3 [YKL146W] or AVT4 [YNL101W]

2150. tyrosine transport (r_2086)
   L-tyrosine [cytoplasm] => L-tyrosine [mitochondrion]

2151. tyrosyl-tRNA synthetase (r_1067)
   ATP [mitochondrion] + L-tyrosine [mitochondrion] + tRNA(Tyr), mitchondrial [mitochondrion] => AMP [mitochondrion] + diphosphate [mitochondrion] + Tyr-tRNA(Tyr) [mitochondrion]
   Genes: MSY1 [YPL097W]

2152. nucleoside diphosphate kinase (r_0801)
   ATP [cytoplasm] + IDP [cytoplasm] => ADP [cytoplasm] + ITP [cytoplasm]
   Genes: YNK1 [YKL067W]

2153. poylamine oxidase (r_0937)
   H2O [cytoplasm] + oxygen [cytoplasm] + spermine [cytoplasm] => 3-aminopropanal [cytoplasm] + hydrogen peroxide [cytoplasm] + spermidine [cytoplasm]
   Genes: FMS1 [YMR020W]

2154. deoxyhypusine synthase, cytosolic/mitochondrial (r_0331)
   H2O [cytoplasm] + spermidine [cytoplasm] + ubiquinone-6 [mitochondrion] => 4-aminobutanal [cytoplasm] + trimethylenediamine [cytoplasm] + ubiquinol-6 [mitochondrion]
   Genes: DYS1 [YHR068W]

2155. 4-aminobutanal transport (r_1607)
   4-aminobutanal [cytoplasm] <=> 4-aminobutanal [mitochondrion]

2156. spermine synthase (r_1002)
   S-adenosylmethioninamine [cytoplasm] + spermidine [cytoplasm] => 5'-S-methyl-5'-thioadenosine [cytoplasm] + H+ [cytoplasm] + spermine [cytoplasm]
   Genes: SPE4 [YLR146C]

2157. diamine transaminase (r_1739)
   acetyl-CoA [cytoplasm] + spermine [cytoplasm] => coenzyme A [cytoplasm] + H+ [cytoplasm] + N(1)-acetylspermine [cytoplasm]

2158. poylamine oxidase (r_0936)
   H2O [cytoplasm] + N(1)-acetylspermine [cytoplasm] + oxygen [cytoplasm] => 3-aminopropanal [cytoplasm] + hydrogen peroxide [cytoplasm] + N(1)-acetylspermidine [cytoplasm]
   Genes: FMS1 [YMR020W]

2159. polyamine oxidase (r_0929)
   H2O [cytoplasm] + N(1)-acetylspermidine [cytoplasm] + oxygen [cytoplasm] => 3-aminopropanal [cytoplasm] + hydrogen peroxide [cytoplasm] + N-acetylputrescine [cytoplasm]
   Genes: FMS1 [YMR020W]

2160. spermidine excretion (r_1259)
   spermidine [cytoplasm] => spermidine [extracellular]
   Genes: TPO5 [YKL174C]

2161. spermidine acetyltransferase (r_2050)
   acetyl-CoA [cytoplasm] + spermidine [cytoplasm] => coenzyme A [cytoplasm] + H+ [cytoplasm] + N(1)-acetylspermidine [cytoplasm]

2162. pyridoxine oxidase (r_0956)
   oxygen [cytoplasm] + pyridoxine [cytoplasm] => hydrogen peroxide [cytoplasm] + pyridoxal [cytoplasm]
   Genes: PDX3 [YBR035C]

2163. pyridoxal kinase (r_2025)
   ATP [cytoplasm] + pyridoxal [cytoplasm] => ADP [cytoplasm] + H+ [cytoplasm] + pyridoxal 5'-phosphate [cytoplasm]

2164. pyridoxine kinase (r_2029)
   ATP [cytoplasm] + pyridoxine [cytoplasm] => ADP [cytoplasm] + H+ [cytoplasm] + pyridoxine 5'-phosphate [cytoplasm]
   Genes: BUD16 [YEL029C]

2165. hydroxymethylbilane synthase (r_0557)
   H2O [cytoplasm] + 4 porphobilinogen [cytoplasm] => 4 ammonium [cytoplasm] + preuroporphyrinogen [cytoplasm]
   Genes: HEM3 [YDL205C]

2166. uroporphyrinogen-III synthase (r_1083)
   preuroporphyrinogen [cytoplasm] => H2O [cytoplasm] + uroporphyrinogen III [cytoplasm]
   Genes: HEM4 [YOR278W]

2167. putrescine excretion (r_1250)
   putrescine [cytoplasm] => putrescine [extracellular]
   Genes: TPO5 [YKL174C]

2168. valyl-tRNA synthetase (r_1089)
   ATP [cytoplasm] + L-valine [cytoplasm] + tRNA(Val), cytoplasmic [cytoplasm] => AMP [cytoplasm] + diphosphate [cytoplasm] + Val-tRNA(Val) [cytoplasm]
   Genes: VAS1 [YGR094W]

2169. valine transport (r_2093)
   L-valine [cytoplasm] <=> L-valine [mitochondrion]

2170. valyl-tRNA synthetase (r_1090)
   ATP [mitochondrion] + L-valine [mitochondrion] + tRNA(Val), mitchondrial [mitochondrion] => AMP [mitochondrion] + diphosphate [mitochondrion] + Val-tRNA(Val) [mitochondrion]
   Genes: VAS1 [YGR094W]

2171. L-tryptophan:oxygen 2,3-oxidoreductase (decyclizing) (r_0694)
   L-tryptophan [cytoplasm] + oxygen [cytoplasm] => N-formyl-L-kynurenine [cytoplasm]
   Genes: BNA2 [YJR078W]

2172. N-formyl-L-kynurenine amidohydrolase (r_0762)
   H2O [cytoplasm] + N-formyl-L-kynurenine [cytoplasm] => formate [cytoplasm] + H+ [cytoplasm] + L-kynurenine [cytoplasm]
   Genes: BNA7 [YDR428C]

2173. kynureninase (r_0670)
   H2O [cytoplasm] + L-kynurenine [cytoplasm] => anthranilate [cytoplasm] + H+ [cytoplasm] + L-alanine [cytoplasm]
   Genes: BNA5 [YLR231C]

2174. alanyl-tRNA synthetase (r_0157)
   ATP [cytoplasm] + L-alanine [cytoplasm] + tRNA(Ala), cytoplasmic [cytoplasm] => Ala-tRNA(Ala) [cytoplasm] + AMP [cytoplasm] + diphosphate [cytoplasm]
   Genes: ALA1 [YOR335C]

2175. tryptophanyl-tRNA synthetase (r_1057)
   ATP [cytoplasm] + L-tryptophan [cytoplasm] + tRNA(Trp), cytoplasmic [cytoplasm] => AMP [cytoplasm] + diphosphate [cytoplasm] + Trp-tRNA(Trp) [cytoplasm]
   Genes: WRS1 [YOL097C]

2176. tryptophan transport (r_2082)
   L-tryptophan [cytoplasm] => L-tryptophan [mitochondrion]

2177. tryptophanyl-tRNA synthetase (r_1058)
   ATP [mitochondrion] + L-tryptophan [mitochondrion] + tRNA(Trp), mitchondrial [mitochondrion] => AMP [mitochondrion] + diphosphate [mitochondrion] + Trp-tRNA(Trp) [mitochondrion]
   Genes: MSW1 [YDR268W]

2178. L-threonine deaminase (r_0692)
   L-threonine [cytoplasm] => 2-oxobutanoate [cytoplasm] + ammonium [cytoplasm]
   Genes: CHA1 [YCL064C]

2179. threonine aldolase (r_1040)
   L-threonine [cytoplasm] => acetaldehyde [cytoplasm] + L-glycine [cytoplasm]
   Genes: GLY1 [YEL046C]

2180. acetaldehyde dehydrogenase (r_2116)
   acetaldehyde [cytoplasm] + H2O [cytoplasm] + NAD [cytoplasm] => acetate [cytoplasm] + H+ [cytoplasm] + NADH [cytoplasm]
   Genes: ALD2 [YMR170C]

2181. threonyl-tRNA synthetase (r_1042)
   ATP [cytoplasm] + L-threonine [cytoplasm] + tRNA(Thr), cytoplasmic [cytoplasm] => AMP [cytoplasm] + diphosphate [cytoplasm] + Thr-tRNA(Thr) [cytoplasm]
   Genes: THS1 [YIL078W]

2182. threonine transport (r_2072)
   L-threonine [cytoplasm] => L-threonine [mitochondrion]

2183. L-threonine deaminase (r_0693)
   L-threonine [mitochondrion] => 2-oxobutanoate [mitochondrion] + ammonium [mitochondrion]
   Genes: ILV1 [YER086W]

2184. threonyl-tRNA synthetase (r_1043)
   ATP [mitochondrion] + L-threonine [mitochondrion] + tRNA(Thr), mitchondrial [mitochondrion] => AMP [mitochondrion] + diphosphate [mitochondrion] + Thr-tRNA(Thr) [mitochondrion]
   Genes: MST1 [YKL194C]

2185. lysyl-tRNA synthetase (r_0711)
   ATP [cytoplasm] + L-lysine [cytoplasm] + tRNA(Lys), cytoplasmic [cytoplasm] => AMP [cytoplasm] + diphosphate [cytoplasm] + Lys-tRNA(Lys) [cytoplasm]
   Genes: KRS1 [YDR037W]

2186. lysine transport (r_1919)
   L-lysine [cytoplasm] => L-lysine [mitochondrion]

2187. lysyl-tRNA synthetase (r_0712)
   ATP [mitochondrion] + L-lysine [mitochondrion] + tRNA(Lys), mitchondrial [mitochondrion] => AMP [mitochondrion] + diphosphate [mitochondrion] + Lys-tRNA(Lys) [mitochondrion]
   Genes: MSK1 [YNL073W]

2188. histidyl-tRNA synthetase (r_0539)
   ATP [cytoplasm] + L-histidine [cytoplasm] + tRNA(His), cytoplasmic [cytoplasm] => AMP [cytoplasm] + diphosphate [cytoplasm] + His-tRNA(His) [cytoplasm]
   Genes: HTS1 [YPR033C]

2189. L-histidine transport, mitochondrial (r_1837)
   L-histidine [cytoplasm] => L-histidine [mitochondrion]

2190. histidyl-tRNA synthetase (r_0540)
   ATP [mitochondrion] + L-histidine [mitochondrion] + tRNA(His), mitchondrial [mitochondrion] => AMP [mitochondrion] + diphosphate [mitochondrion] + His-tRNA(His) [mitochondrion]
   Genes: HTS1 [YPR033C]

2191. arginase (r_0206)
   H2O [cytoplasm] + L-arginine [cytoplasm] => ornithine [cytoplasm] + urea [cytoplasm]
   Genes: CAR1 [YPL111W]

2192. arginyl-tRNA synthetase (r_0209)
   ATP [cytoplasm] + L-arginine [cytoplasm] + tRNA(Arg), cytoplasmic [cytoplasm] => AMP [cytoplasm] + Arg-tRNA(Arg) [cytoplasm] + diphosphate [cytoplasm]
   Genes: YDR341C

2193. guanosine kinase (r_1821)
   ATP [cytoplasm] + guanosine [cytoplasm] => ADP [cytoplasm] + GMP [cytoplasm] + H+ [cytoplasm]

2194. guanosine transport (r_1822)
   guanosine [cytoplasm] => guanosine [mitochondrion]

2195. xylitol transport (r_2105)
   xylitol [extracellular] <=> xylitol [cytoplasm]

2196. malate synthase (r_0716)
   acetyl-CoA [cytoplasm] + glyoxylate [cytoplasm] + H2O [cytoplasm] => (S)-malate [cytoplasm] + coenzyme A [cytoplasm] + H+ [cytoplasm]
   Genes: MLS1 [YNL117W] or DAL7 [YIR031C]

2197. glyoxylate transport (r_1816)
   glyoxylate [cytoplasm] <=> glyoxylate [extracellular]

2198. glyoxylate transport (r_1817)
   glyoxylate [cytoplasm] <=> glyoxylate [peroxisome]

2199. ribonucleotide reductase (r_0974)
   ADP [cytoplasm] + TRX1 [cytoplasm] => dADP [cytoplasm] + H2O [cytoplasm] + TRX1 disulphide [cytoplasm]
   Genes: RNR1 [YER070W] or RNR4 [YGR180C] or RNR2 [YJL026W] or RNR3 [YIL066C]

2200. ribonucleotide reductase (r_0978)
   GDP [cytoplasm] + TRX1 [cytoplasm] => dGDP [cytoplasm] + H2O [cytoplasm] + TRX1 disulphide [cytoplasm]
   Genes: RNR1 [YER070W] or RNR4 [YGR180C] or RNR2 [YJL026W] or RNR3 [YIL066C]

2201. reduced thioredoxin transport (r_2037)
   TRX1 [cytoplasm] <=> TRX1 [peroxisome]

2202. O-acetylhomoserine (thiol)-lyase (r_0813)
   hydrogen sulfide [cytoplasm] + O-acetyl-L-homoserine [cytoplasm] => acetate [cytoplasm] + H+ [cytoplasm] + L-homocysteine [cytoplasm]
   Genes: MET17 [YLR303W]

2203. spontaneous kynurenic acid to quinaldic acid (r_2113)
   kynurenic acid [cytoplasm] => quinaldic acid [cytoplasm]

2204. phenylalanine transport (r_2004)
   L-phenylalanine [cytoplasm] => L-phenylalanine [mitochondrion]

2205. phenylalanyl-tRNA synthetase (r_0853)
   ATP [mitochondrion] + L-phenylalanine [mitochondrion] + tRNA(Phe), mitchondrial [mitochondrion] => AMP [mitochondrion] + diphosphate [mitochondrion] + Phe-tRNA(Phe) [mitochondrion]
   Genes: MSF1 [YPR047W]

2206. histidinol-phosphatase (r_0537)
   H2O [cytoplasm] + L-histidinol phosphate [cytoplasm] => L-histidinol [cytoplasm] + phosphate [cytoplasm]
   Genes: HIS2 [YFR025C]

2207. histidinol dehydrogenase (r_0536)
   H2O [cytoplasm] + L-histidinol [cytoplasm] + 2 NAD [cytoplasm] => 3 H+ [cytoplasm] + L-histidine [cytoplasm] + 2 NADH [cytoplasm]
   Genes: HIS4 [YCL030C]

2208. acyl-CoA oxidase (tetracosanoyl-CoA) (r_2241)
   oxygen [peroxisome] + tetracosanoyl-CoA [peroxisome] => hydrogen peroxide [peroxisome] + trans-tetracos-2-enoyl-CoA [peroxisome]
   Genes: POX1 [YGL205W]

2209. 2-enoyl-CoA hydratase (3-hydroxytetracosanoyl-CoA) (r_2259)
   H2O [peroxisome] + trans-tetracos-2-enoyl-CoA [peroxisome] => (R)-3-hydroxytetracosanoyl-CoA [peroxisome]
   Genes: FOX2 [YKR009C]

2210. 3-hydroxyacyl-CoA dehydrogenase (3-oxotetracosanoyl-CoA) (r_2276)
   NAD [peroxisome] + (R)-3-hydroxytetracosanoyl-CoA [peroxisome] => H+ [peroxisome] + NADH [peroxisome] + 3-oxotetracosanoyl-CoA [peroxisome]
   Genes: FOX2 [YKR009C]

2211. acyl-CoA oxidase (oleoyl-CoA) (r_2245)
   oleoyl-CoA [peroxisome] + oxygen [peroxisome] => hydrogen peroxide [peroxisome] + trans-2,cis-9-octadecadienoyl-CoA [peroxisome]
   Genes: POX1 [YGL205W]

2212. 2-enoyl-CoA hydratase (3-hydroxy-cis-octadec-9-enoyl-CoA) (r_2263)
   H2O [peroxisome] + trans-2,cis-9-octadecadienoyl-CoA [peroxisome] => (R)-3-hydroxy-cis-octadec-9-enoyl-CoA [peroxisome]
   Genes: FOX2 [YKR009C]

2213. 3-hydroxyacyl-CoA dehydrogenase (3-oxo-cis-octadec-9-enoyl-CoA) (r_2280)
   NAD [peroxisome] + (R)-3-hydroxy-cis-octadec-9-enoyl-CoA [peroxisome] => H+ [peroxisome] + NADH [peroxisome] + 3-oxo-cis-octadec-9-enoyl-CoA [peroxisome]
   Genes: FOX2 [YKR009C]

2214. peroxisomal acyl-CoA thioesterase (16:1) (r_2234)
   H2O [peroxisome] + palmitoleoyl-CoA [peroxisome] => coenzyme A [peroxisome] + H+ [peroxisome] + palmitoleate [peroxisome]
   Genes: TES1 [YJR019C]

2215. acyl-CoA oxidase (palmitoleoyl-CoA) (r_2242)
   oxygen [peroxisome] + palmitoleoyl-CoA [peroxisome] => hydrogen peroxide [peroxisome] + trans-2,cis-9-hexadecadienoyl-CoA [peroxisome]
   Genes: POX1 [YGL205W]

2216. 2-enoyl-CoA hydratase (3-hydroxy-cis-hexadec-9-enoyl-CoA) (r_2260)
   H2O [peroxisome] + trans-2,cis-9-hexadecadienoyl-CoA [peroxisome] => (R)-3-hydroxy-cis-hexadec-9-enoyl-CoA [peroxisome]
   Genes: FOX2 [YKR009C]

2217. 3-hydroxyacyl-CoA dehydrogenase (3-oxo-cis-hexadec-9-enoyl-CoA) (r_2277)
   NAD [peroxisome] + (R)-3-hydroxy-cis-hexadec-9-enoyl-CoA [peroxisome] => H+ [peroxisome] + NADH [peroxisome] + 3-oxo-cis-hexadec-9-enoyl-CoA [peroxisome]
   Genes: FOX2 [YKR009C]

2218. hexadecenoate (n-C16:1) transport (r_1836)
   palmitoleate [extracellular] <=> palmitoleate [cytoplasm]

2219. isa fatty acid for palmitoleate (r_3976)
   palmitoleate [cytoplasm] => fatty acid [cytoplasm]

2220. isa phosphatidylethanolamine for PE (1-16:0, 2-16:1) (r_3997)
   phosphatidylethanolamine (1-16:0, 2-16:1) [endoplasmic reticulum membrane] => phosphatidylethanolamine [endoplasmic reticulum membrane]

2221. ethanolaminephosphotransferase (1-16:1, 2-16:1), ER membrane (r_2521)
   diglyceride (1-16:1, 2-16:1) [endoplasmic reticulum membrane] + CDP-ethanolamine [endoplasmic reticulum membrane] => H+ [endoplasmic reticulum membrane] + CMP [endoplasmic reticulum membrane] + phosphatidylethanolamine (1-16:1, 2-16:1) [endoplasmic reticulum membrane]
   Genes: EPT1 [YHR123W]

2222. ethanolaminephosphotransferase (1-18:0, 2-16:1), ER membrane (r_2522)
   diglyceride (1-18:0, 2-16:1) [endoplasmic reticulum membrane] + CDP-ethanolamine [endoplasmic reticulum membrane] => H+ [endoplasmic reticulum membrane] + CMP [endoplasmic reticulum membrane] + phosphatidylethanolamine (1-18:0, 2-16:1) [endoplasmic reticulum membrane]
   Genes: EPT1 [YHR123W]

2223. ethanolaminephosphotransferase (1-18:1, 2-16:1), ER membrane (r_2523)
   diglyceride (1-18:1, 2-16:1) [endoplasmic reticulum membrane] + CDP-ethanolamine [endoplasmic reticulum membrane] => H+ [endoplasmic reticulum membrane] + CMP [endoplasmic reticulum membrane] + phosphatidylethanolamine (1-18:1, 2-16:1) [endoplasmic reticulum membrane]
   Genes: EPT1 [YHR123W]

2224. ethanolaminephosphotransferase (1-16:1, 2-18:1), ER membrane (r_2525)
   diglyceride (1-16:1, 2-18:1) [endoplasmic reticulum membrane] + CDP-ethanolamine [endoplasmic reticulum membrane] => H+ [endoplasmic reticulum membrane] + CMP [endoplasmic reticulum membrane] + phosphatidylethanolamine (1-16:1, 2-18:1) [endoplasmic reticulum membrane]
   Genes: EPT1 [YHR123W]

2225. ethanolaminephosphotransferase (1-18:0, 2-18:1), ER membrane (r_2526)
   diglyceride (1-18:0, 2-18:1) [endoplasmic reticulum membrane] + CDP-ethanolamine [endoplasmic reticulum membrane] => H+ [endoplasmic reticulum membrane] + CMP [endoplasmic reticulum membrane] + phosphatidylethanolamine (1-18:0, 2-18:1) [endoplasmic reticulum membrane]
   Genes: EPT1 [YHR123W]

2226. ethanolaminephosphotransferase (1-18:1, 2-18:1), ER membrane (r_2527)
   diglyceride (1-18:1, 2-18:1) [endoplasmic reticulum membrane] + CDP-ethanolamine [endoplasmic reticulum membrane] => H+ [endoplasmic reticulum membrane] + CMP [endoplasmic reticulum membrane] + phosphatidylethanolamine (1-18:1, 2-18:1) [endoplasmic reticulum membrane]
   Genes: EPT1 [YHR123W]

2227. phosphoglucosamine mutase (r_0890)
   alpha-D-glucosamine 1-phosphate [cytoplasm] <=> alpha-D-glucosamine 6-phosphate [cytoplasm]
   Genes: PCM1 [YEL058W]

2228. D-glucosamine 6-phosphate uniport (r_1713)
   alpha-D-glucosamine 6-phosphate [extracellular] <=> alpha-D-glucosamine 6-phosphate [cytoplasm]

2229. L-sorbitol dehydrogenase (L-sorbose-producing) (r_0691)
   L-glucitol [cytoplasm] + NAD [cytoplasm] => H+ [cytoplasm] + L-sorbose [cytoplasm] + NADH [cytoplasm]
   Genes: SOR1 [YJR159W]

2230. L-sorbose transport (r_1910)
   L-sorbose [extracellular] <=> L-sorbose [cytoplasm]

2231. NAD kinase (r_0765)
   ATP [cytoplasm] + NAD [cytoplasm] => ADP [cytoplasm] + H+ [cytoplasm] + NADP(+) [cytoplasm]
   Genes: UTR1 [YJR049C] or YEF1 [YEL041W]

2232. phosphoglycerate dehydrogenase (r_0891)
   3-phosphoglycerate [cytoplasm] + NAD [cytoplasm] => 3-phospho-hydroxypyruvate [cytoplasm] + H+ [cytoplasm] + NADH [cytoplasm]
   Genes: SER33 [YIL074C] or SER3 [YER081W]

2233. NAD transport (r_1229)
   NAD [cytoplasm] => NAD [mitochondrion]
   Genes: YEA6 [YEL006W] or YIA6 [YIL006W]

2234. NAD kinase (r_0766)
   ATP [mitochondrion] + NAD [mitochondrion] => ADP [mitochondrion] + H+ [mitochondrion] + NADP(+) [mitochondrion]
   Genes: UTR1 [YJR049C] or YEF1 [YEL041W] or POS5 [YPL188W]

2235. NAD transport (r_1230)
   dAMP [mitochondrion] + NAD [cytoplasm] => dAMP [cytoplasm] + NAD [mitochondrion]
   Genes: YIA6 [YIL006W]

2236. NAD transport (r_1231)
   AMP [mitochondrion] + NAD [cytoplasm] => AMP [cytoplasm] + NAD [mitochondrion]
   Genes: YIA6 [YIL006W]

2237. NAD transport (r_1232)
   dGMP [mitochondrion] + NAD [cytoplasm] => dGMP [cytoplasm] + NAD [mitochondrion]
   Genes: YIA6 [YIL006W]

2238. dihydroorotate dehydrogenase (r_2127)
   (S)-dihydroorotate [cytoplasm] + NAD [cytoplasm] => NADH [cytoplasm] + orotate [cytoplasm]
   Genes: URA1 [YKL216W]

2239. glycerol 3-phosphate transport, cytoplasm-ER membrane (r_3534)
   glycerol 3-phosphate [cytoplasm] <=> glycerol 3-phosphate [endoplasmic reticulum membrane]

2240. glycerol 3-phosphate transport, cytoplasm-lipid particle (r_3581)
   glycerol 3-phosphate [cytoplasm] <=> glycerol 3-phosphate [lipid particle]

2241. glycerol-3-phosphate acyltransferase (16:1), lipid particle (r_2317)
   glycerol 3-phosphate [lipid particle] + palmitoleoyl-CoA [lipid particle] => coenzyme A [lipid particle] + 1-acyl-sn-glycerol 3-phosphate (16:1) [lipid particle]
   Genes: GPT2 [YKR067W]

2242. glycerol-3-phosphate acyltransferase (18:1), lipid particle (r_2319)
   glycerol 3-phosphate [lipid particle] + oleoyl-CoA [lipid particle] => coenzyme A [lipid particle] + 1-acyl-sn-glycerol 3-phosphate (18:1) [lipid particle]
   Genes: GPT2 [YKR067W]

2243. phosphatidylcholine (1-16:1, 2-16:1) transport, ER membrane-lipid particle (r_3732)
   phosphatidylcholine (1-16:1, 2-16:1) [endoplasmic reticulum membrane] <=> phosphatidylcholine (1-16:1, 2-16:1) [lipid particle]